One subsystem of AGORA 1.03 Corynebacterium striatum ATCC 6940, a genome-scale metabolic model of Corynebacterium striatum ATCC 6940: 28 reactions and 35 genes.

1. alcohol dehydrogenase (ethanol), EC 1.1.1.1, 1.1.1.71
   ethanol + NAD+ <=> acetaldehyde + H+ + NADH  (cytosol)
   Genes: (g.1991.peg.116 or g.1991.peg.2157) or (g.1991.peg.116 or g.1991.peg.2157)

2. Aldehyde Dehydrogenase (Acetaldehyde, NAD), EC 1.2.1.3, 1.2.1.5
   acetaldehyde + H2O + NAD+ => acetate + 2 H+ + NADH  (cytosol)
   Genes: g.1991.peg.613 or g.1991.peg.1265 or g.1991.peg.227

3. Acetyl Coenzyme A Synthetase, EC 6.2.1.1
   acetate + ATP + CoA => Acetyl-CoA + AMP + Diphosphate  (cytosol)
   Genes: g.1991.peg.156

4. Thiamin diphosphate carboxylase
   acetaldehyde + Thiamine diphosphate <=> Hydroxy ethyl Thiamin diphosphate  (cytosol)
   Genes: (g.1991.peg.2360 or g.1991.peg.0) or (g.1991.peg.2360 or g.1991.peg.0)

5. Enolase, EC 4.2.1.11
   D-Glycerate 2-phosphate <=> H2O + Phosphoenolpyruvate  (cytosol)
   Genes: 525268.3.peg.1423

6. Pyruvate Kinase, EC 2.7.1.40
   ADP + H+ + Phosphoenolpyruvate => ATP + pyruvate  (cytosol)
   Genes: g.1991.peg.1748

7. L-Lactate Dehydrogenase, EC 1.1.1.27
   (S)-lactate + NAD+ <=> H+ + NADH + pyruvate  (cytosol)
   Genes: (g.1991.peg.122 or g.1991.peg.212) or (g.1991.peg.212 or g.1991.peg.122)

8. fructose-1-phosphate kinase, EC 2.7.1.56
   ATP + D-Fructose 1-phosphate => ADP + D-Fructose 1,6-bisphosphate + H+  (cytosol)
   Genes: 525268.3.peg.697

9. Fructose-Bisphosphate Aldolase, EC 4.1.2.13
   D-Fructose 1,6-bisphosphate <=> Dihydroxyacetone phosphate + Glyceraldehyde 3-phosphate  (cytosol)
   Genes: 525268.3.peg.1058

10. Triose-Phosphate Isomerase, EC 5.3.1.1
   Dihydroxyacetone phosphate <=> Glyceraldehyde 3-phosphate  (cytosol)
   Genes: 525268.3.peg.2129

11. Glyceraldehyde-3-Phosphate Dehydrogenase, EC 1.2.1.12, 1.2.1.59
   Glyceraldehyde 3-phosphate + NAD+ + phosphate <=> 3-Phospho-D-glyceroyl phosphate + H+ + NADH  (cytosol)
   Genes: 525268.3.peg.2131

12. Acylphosphatase, EC 3.6.1.7
   3-Phospho-D-glyceroyl phosphate + H2O => 3-Phospho-D-glycerate + H+ + phosphate  (cytosol)
   Genes: g.1991.peg.1080

13. Phosphoglycerate Kinase, EC 2.7.2.3
   3-Phospho-D-glycerate + ATP <=> 3-Phospho-D-glyceroyl phosphate + ADP  (cytosol)
   Genes: 525268.3.peg.2130

14. Diphosphoglyceromutase, EC 5.4.2.4
   3-Phospho-D-glyceroyl phosphate <=> 2,3-bisphosphonato-D-glycerate(5-) + H+  (cytosol)
   Genes: g.1991.peg.1905

15. D-Glyceraldehyde-3-phosphate:NADP+ oxidoreductase(phosphorylating)
   Glyceraldehyde 3-phosphate + NADP+ + phosphate <=> 3-Phospho-D-glyceroyl phosphate + H+ + NADPH  (cytosol)
   Genes: 525268.3.peg.1446

16. Phosphoglycerate Mutase, EC 5.4.2.1, 5.4.2.11, 5.4.2.12
   D-Glycerate 2-phosphate <=> 3-Phospho-D-glycerate  (cytosol)
   Genes: 525268.3.peg.396

17. Fructose-Bisphosphatase, EC 3.1.3.11
   D-Fructose 1,6-bisphosphate + H2O => D-Fructose 6-phosphate + phosphate  (cytosol)
   Genes: 525268.3.peg.1291

18. beta-D-Glucose 6-phosphate ketol-isomerase, EC 5.3.1.9
   beta-D-glucose 6-phosphate <=> D-Fructose 6-phosphate  (cytosol)
   Genes: g.1991.peg.877

19. Phosphofructokinase, EC 2.7.1.11
   ATP + D-Fructose 6-phosphate => ADP + D-Fructose 1,6-bisphosphate + H+  (cytosol)
   Genes: 525268.3.peg.2404

20. Glucose-6-Phosphate Isomerase, EC 5.3.1.9
   D-Glucose 6-phosphate <=> D-Fructose 6-phosphate  (cytosol)
   Genes: 525268.3.peg.1349

21. glucose-1-phosphate adenylyltransferase, EC 2.7.7.27
   ATP + D-Glucose 1-phosphate + H+ => ADP alpha-D-glucoside(2-) + Diphosphate  (cytosol)
   Genes: unknown gene and g.1991.peg.1995

22. Polyphosphate glucokinase (EC 2.7.1.63)
   D-glucose + triphosphate(5-) => D-Glucose 6-phosphate + H+ + Diphosphate  (cytosol)
   Genes: 525268.3.peg.765

23. alpha-D-Glucose 6-phosphate ketol-isomerase, EC 5.1.3.15, 5.3.1.9
   D-Glucose 6-phosphate <=> beta-D-glucose 6-phosphate  (cytosol)
   Genes: g.1991.peg.877

24. Phosphoglucomutase, EC 5.4.2.2, 5.4.2.5, 5.4.2.8
   D-Glucose 1-phosphate <=> D-Glucose 6-phosphate  (cytosol)
   Genes: g.1991.peg.1653

25. Hexokinase (D-Glucose:ATP), EC 2.7.1.1, 2.7.1.2
   ATP + D-glucose => ADP + D-Glucose 6-phosphate + H+  (cytosol)

26. pyruvate dehydrogenase (dihydrolipoamide dehydrogenase)
   dihydrolipoamide + NAD+ => H+ + lipoamide + NADH  (cytosol)
   Genes: g.1991.peg.1668 or g.1991.peg.362

27. Phosphoenolpyruvate Carboxykinase (GTP)
   GTP + Oxaloacetate => CO2 + GDP + Phosphoenolpyruvate  (cytosol)
   Genes: 525268.3.peg.1211

28. Phosphofructokinase, EC 2.7.1.11, 2.7.1.144, 2.7.1.56
   ATP + D-Tagatose 6-phosphate => ADP + H+ + D-Tagatose 1,6-biphosphate  (cytosol)
   Genes: (unknown gene and g.1991.peg.2079) or g.1991.peg.1263 or (g.1991.peg.2293 or g.1991.peg.1901)

Genes: g.1991.peg.156, g.1991.peg.1080, g.1991.peg.116, g.1991.peg.2157, g.1991.peg.613, g.1991.peg.1265, g.1991.peg.227, g.1991.peg.1905, 525268.3.peg.1423, 525268.3.peg.1058, 525268.3.peg.1291, 525268.3.peg.697, g.1991.peg.877, 525268.3.peg.2131, 525268.3.peg.1446, g.1991.peg.1995, 525268.3.peg.765, g.1991.peg.122, g.1991.peg.212, g.1991.peg.1668, g.1991.peg.362, 525268.3.peg.1211, 525268.3.peg.2404, g.1991.peg.2079, g.1991.peg.1263, g.1991.peg.2293, g.1991.peg.1901, 525268.3.peg.1349, 525268.3.peg.2130, 525268.3.peg.396, g.1991.peg.1653, g.1991.peg.1748, g.1991.peg.2360, g.1991.peg.0, 525268.3.peg.2129

Subsystem: Glycolysis/gluconeogenesis